A KEGG organism pathway
Organism: Pantoea sp. SO10 (Prokaryotes > Bacteria > Enterobacteria > Pantoea)
Projected from a reference pathway through KEGG orthologs, so not all of it need apply to this organism.

[Interactions and regulation (reference wiring, genes placed by orthology)]
ptsI activates ptsH by phosphorylation.
ptsH activates the complex of FCN45_13780 [crr] + ptsG, FCN45_05725 [nagE], the complex of malX/FCN45_10285 [malX]/FCN45_22125 [malX] + FCN45_13780 [crr], bglF/FCN45_09460 [bglF]/FCN45_22180 [bglF], the complex of ascF + FCN45_13780 [crr], FCN45_13780 [crr], the complex of murP + FCN45_13780 [crr], the complex of celB/FCN45_21780 [celB] + FCN45_21790 [celA]/FCN45_22665 [celA] + FCN45_21775 [celC]/FCN45_22670 [celC], FCN45_00440 [mtlA], the complex of FCN45_10840 [manZ] + FCN45_10835 [manY] + manX and the complex of FCN45_00395 [ulaA]/FCN45_09210 [ulaA] + FCN45_00405 [ulaC]/FCN45_09225 [ulaC] + FCN45_00400 [ulaB]/FCN45_09205 [ulaB] by phosphorylation.
The complex of FCN45_13780 [crr] + ptsG is linked to D-Glucose 6-phosphate (relation type not given).
The complex of FCN45_10840 [manZ] + FCN45_10835 [manY] + manX is linked to D-Mannose 6-phosphate (relation type not given).
FCN45_05725 [nagE] is linked to N-Acetyl-D-glucosamine 6-phosphate (relation type not given).
The complex of malX/FCN45_10285 [malX]/FCN45_22125 [malX] + FCN45_13780 [crr] is linked to Maltose 6'-phosphate/D-Glucose 6-phosphate (relation type not given).
bglF/FCN45_09460 [bglF]/FCN45_22180 [bglF] is linked to Arbutin 6-phosphate/Salicin 6-phosphate (relation type not given).
The complex of ascF + FCN45_13780 [crr] is linked to Arbutin 6-phosphate/Salicin 6-phosphate/6-Phospho-beta-D-glucosyl-(1,4)-D-glucose (relation type not given).
The complex of murP + FCN45_13780 [crr] is linked to N-Acetylmuramic acid 6-phosphate (relation type not given).
FCN45_13780 [crr] is linked to alpha,alpha'-Trehalose 6-phosphate (relation type not given).
FCN45_00440 [mtlA] is linked to D-Mannitol 1-phosphate (relation type not given).
The complex of FCN45_00395 [ulaA]/FCN45_09210 [ulaA] + FCN45_00405 [ulaC]/FCN45_09225 [ulaC] + FCN45_00400 [ulaB]/FCN45_09205 [ulaB] is linked to L-Ascorbate 6-phosphate (relation type not given).
The complex of celB/FCN45_21780 [celB] + FCN45_21790 [celA]/FCN45_22665 [celA] + FCN45_21775 [celC]/FCN45_22670 [celC] is linked to N,N'-Diacetylchitobiose 6'-phosphate/6-Phospho-beta-D-glucosyl-(1,4)-D-glucose (relation type not given).
ptsI activates ptsH/FCN45_12930 [fruB] by phosphorylation.
ptsH/FCN45_12930 [fruB] activates fruA group (fruA, FCN45_16535 [fruA], FCN45_16530 [fruAb], FCN45_16525 [fruB]) by phosphorylation.
D-Glucose is linked to the complex of FCN45_13780 [crr] + ptsG (relation type not given).
D-Mannose is linked to the complex of FCN45_10840 [manZ] + FCN45_10835 [manY] + manX (relation type not given).
fruK is linked to beta-D-Fructose 1,6-bisphosphate (relation type not given).
N-Acetyl-D-glucosamine is linked to FCN45_05725 [nagE] (relation type not given).
Maltose/D-Glucose is linked to the complex of malX/FCN45_10285 [malX]/FCN45_22125 [malX] + FCN45_13780 [crr] (relation type not given).
ptsP activates npr by phosphorylation.
npr activates ptsN by phosphorylation.
Arbutin/Salicin is linked to bglF/FCN45_09460 [bglF]/FCN45_22180 [bglF] (relation type not given).
Arbutin/Salicin/Cellobiose is linked to the complex of ascF + FCN45_13780 [crr] (relation type not given).
Nitrogen is linked to ptsN (relation type not given).
alpha,alpha-Trehalose is linked to FCN45_13780 [crr] (relation type not given).
N-Acetylmuramate is linked to the complex of murP + FCN45_13780 [crr] (relation type not given).
Mannitol is linked to FCN45_00440 [mtlA] (relation type not given).
Ascorbate is linked to the complex of FCN45_00395 [ulaA]/FCN45_09210 [ulaA] + FCN45_00405 [ulaC]/FCN45_09225 [ulaC] + FCN45_00400 [ulaB]/FCN45_09205 [ulaB] (relation type not given).
Cellobiose/Chitobiose is linked to the complex of celB/FCN45_21780 [celB] + FCN45_21790 [celA]/FCN45_22665 [celA] + FCN45_21775 [celC]/FCN45_22670 [celC] (relation type not given).

[Genes]
ptsI (FCN45_13775): phosphoenolpyruvate-protein phosphotransferase PtsI [K08483; EC 2.7.3.9]
ptsH (FCN45_13770): phosphocarrier protein Hpr [K02784]
FCN45_13780: PTS glucose transporter subunit IIA [K02777; EC 2.7.1.-]
ptsG (FCN45_07670): PTS glucose transporter subunit IIBC [K02779; EC 2.7.1.199]
FCN45_05725: PTS N-acetyl glucosamine transporter subunit IIABC [K02804; EC 2.7.1.193]
malX (FCN45_09000): PTS maltose transporter subunit IICB [K02791; EC 2.7.1.199, 2.7.1.208]
FCN45_10285: PTS maltose transporter subunit IICB [K02791; EC 2.7.1.199, 2.7.1.208]
FCN45_22125: PTS glucose transporter subunit IIB [K02791; EC 2.7.1.199, 2.7.1.208]
FCN45_09460: PTS sugar transporter [K02757; EC 2.7.1.-]
bglF (FCN45_20355): PTS beta-glucoside transporter subunit IIABC [K02757; EC 2.7.1.-]
FCN45_22180: PTS beta-glucoside transporter subunit EIIBCA [K02757; EC 2.7.1.-]
ascF (FCN45_22395): PTS cellobiose/arbutin/salicin transporter subunit IIBC [K02753; EC 2.7.1.-]
murP (FCN45_01765): PTS N-acetylmuramic acid transporter subunit IIBC [K11192; EC 2.7.1.192]
FCN45_00440: PTS mannitol transporter subunit IICBA [K02800; EC 2.7.1.197]
FCN45_21775: PTS lactose/cellobiose transporter subunit IIA [K02759; EC 2.7.1.196, 2.7.1.205]
FCN45_22670: PTS lactose/cellobiose transporter subunit IIA [K02759; EC 2.7.1.196, 2.7.1.205]
FCN45_21790: PTS sugar transporter subunit IIB [K02760; EC 2.7.1.196, 2.7.1.205]
FCN45_22665: PTS sugar transporter subunit IIB [K02760; EC 2.7.1.196, 2.7.1.205]
FCN45_21780: PTS sugar transporter subunit IIC [K02761]
celB (FCN45_22680): PTS cellobiose transporter subunit IIC [K02761]
manX (FCN45_10830): PTS mannose transporter subunit IIAB [K02794; EC 2.7.1.191]
FCN45_10835: PTS mannose/fructose/sorbose transporter subunit IIC [K02795]
FCN45_10840: PTS mannose transporter subunit IID [K02796]
FCN45_00405: PTS sugar transporter subunit IIA [K02821; EC 2.7.1.194]
FCN45_09225: PTS fructose transporter subunit IIA [K02821; EC 2.7.1.194]
FCN45_00400: PTS sugar transporter subunit IIB [K02822; EC 2.7.1.194]
FCN45_09205: PTS sugar transporter subunit IIB [K02822; EC 2.7.1.194]
FCN45_00395: PTS ascorbate transporter subunit IIC [K03475]
FCN45_09210: PTS sugar transporter subunit IIC [K03475]
FCN45_12930: fused PTS fructose transporter subunit IIA/HPr protein [K11183; EC 2.7.1.202]
fruA (FCN45_12920): PTS fructose transporter subunit IIBC [K02770; EC 2.7.1.202]
FCN45_16535: PTS fructose transporter subunit IIC [K02770; EC 2.7.1.202]
FCN45_16530: PTS fructose transporter subunit IIB [K02769; EC 2.7.1.202]
FCN45_16525: PTS sugar transporter subunit IIA [K02768; EC 2.7.1.202]
fruK (FCN45_12925): 1-phosphofructokinase [K00882; EC 2.7.1.56]
ptsP (FCN45_15205): phosphoenolpyruvate--protein phosphotransferase [K08484; EC 2.7.3.9]
npr (FCN45_02270): PTS phosphocarrier protein NPr [K08485]
ptsN (FCN45_02280): PTS IIA-like nitrogen regulatory protein PtsN [K02806; EC 2.7.1.-]

Name of this pathway: Phosphotransferase system (PTS) - Pantoea sp. SO10
KEGG pathway pans02060
Class: Environmental Information Processing > Membrane transport
